Organism: Mus musculus
Category: Metabolic
Propagated by homology from PW024301

## Description
A triglyceride (TG, triacylglycerol, TAG, or triacylglyceride) is an ester derived from glycerol and three fatty acids. Triglycerides are the main constituents of body fat in humans and other animals, as well as vegetable fat. They are also present in the blood to enable the bidirectional transference of adipose fat and blood glucose from the liver, and are a major component of human skin oils. (Wikipedia) De novo biosynthesis of triglycerides is also known as the phosphatidic acid pathway, and it is mainly associated with the liver and adipose tissue. All membrane-localized enzymes are coloured dark green in the image. First, dihydroxyacetone phosphate (or glycerone phosphate) from glycolysis is used by the cytosolic enzyme glycerol-3-phosphate dehydrogenase [NAD(+)] to synthesize sn-glycerol 3-phosphate. Second, the mitochondrial outer membrane enzyme glycerol-3-phosphate acyltransferase esterifies an acyl-group to the sn-1 position of sn-glycerol 3-phosphate to form 1-acyl-sn-glycerol 3-phosphate (lysophosphatidic acid or LPA). The next three steps are localized to the endoplasmic reticulum membrane. The enzyme 1-acyl-sn-glycerol-3-phosphate acyltransferase converts LPA into phosphatidic acid (1,2-diacyl-sn-glycerol 3-phosphate) by esterifying an acyl-group to the sn-2 position of the glycerol backbone. Next, magnesium-dependent phosphatidate phosphatase catalyzes the conversion of phosphatidic acid into diacylglycerol. Last, the enzyme diacylglycerol O-acyltransferase synthesizes triacylglycerol from diacylglycerol and a fatty acyl-CoA.

## Reactions among these elements
1. Dihydroxyacetone phosphate + NADH => Glycerol 3-phosphate + NAD; catalyst: Glycerol-3-phosphate dehydrogenase [NAD(+)], cytoplasmic (Gpd1)
2. Erucoyl-CoA + Glycerol 3-phosphate => Coenzyme A + LysoPA(22:1(13Z)/0:0); catalyst: Glycerol-3-phosphate acyltransferase (Gpam)
3. LysoPA(22:1(13Z)/0:0) + Pentadecanoyl-CoA => Coenzyme A + PA(22:1(13Z)/15:0); catalyst: 1-Acyl-sn-glycerol-3-phosphate acyltransferase
4. PA(22:1(13Z)/15:0) + Water => DG(22:1(13Z)/15:0/0:0) + Phosphate; catalyst: Phosphatidate phosphatase
5. DG(22:1(13Z)/15:0/0:0) + Docosahexaenoyl-CoA => TG(22:1(13Z)/15:0/22:6(4Z,7Z,10Z,13Z,16Z,19Z)) + Coenzyme A; catalyst: Diacylglycerol O-acyltransferase

## Proteins
Glycerol-3-phosphate dehydrogenase [NAD(+)], cytoplasmic (Gpd1, P13707); Glycerol-3-phosphate dehydrogenase [NAD(+)], cytoplasmic (Gpd1, Q5DTS5); Glycerol-3-phosphate acyltransferase; 1-acyl-sn-glycerol-3-phosphate acyltransferase

## Genes in the diagram
Gpam, Agpat1, Lpin1, Dgat1

## Metabolites
Coenzyme A; DG(22:1(13Z)/15:0/0:0); Dihydroxyacetone phosphate; Docosahexaenoyl-CoA; Erucoyl-CoA; Glycerol 3-phosphate; Hydrogen Ion; LysoPA(22:1(13Z)/0:0); NAD; NADH; PA(22:1(13Z)/15:0); Pentadecanoyl-CoA; Phosphate; TG(22:1(13Z)/15:0/22:6(4Z,7Z,10Z,13Z,16Z,19Z)); Water

Pathway: De Novo Triacylglycerol Biosynthesis TG(22:1(13Z)/15:0/22:6(4Z,7Z,10Z,13Z,16Z,19Z)) (PW138457)